One subsystem of 195.3313 (emmamglass/PATHGENN), a genome-scale metabolic model of Campylobacter coli: 11 reactions and 10 genes.
The model file names no subsystems; reactions are grouped by the subsystem or pathway that their identifiers have in BiGG, VMH, KEGG or MetaCyc, so a group may be only a fragment of its pathway.
Identifiers like ccc:G157_07210 are KEGG genes, often of other species, which seem to stand in for this genome's matching genes.

1. Nicotinamide ribonucleotide phosphohydrolase, EC 3.1.3.5
   Nicotinamide ribonucleotide + H2O <-> N-Ribosylnicotinamide + Phosphate  (cytosol)
   Genes: ccc:G157_07210

2. Quinolinate Synthase, EC 2.5.1.72
   Glycerone-phosphate + Iminoaspartate -> Quinolinate + 2 H2O + Phosphate + H+  (cytosol)
   Genes: saga:M5M_19155

3. Rxnbwi-19.X, EC 2.7.1.23
   ATP + NAD <-> NADP + ADP + H+  (cytosol)
   Genes: ccc:G157_05555

4. Nicotinamide-D-ribonucleotide amidohydrolase, EC 3.5.1.42
   H2O + Nicotinamide ribonucleotide <-> NH3 + Nicotinate ribonucleotide  (cytosol)
   Genes: ccq:N149_1000

5. Nicotinate D-ribonucleotide phosphohydrolase, EC 3.1.3.5
   Nicotinate ribonucleotide + H2O -> Nicotinate D-ribonucleoside + Phosphate  (cytosol)
   Genes: ccc:G157_07210

6. Nicotinate Phosphoribosyltransferase, EC 2.4.2.11
   PPi + Nicotinate ribonucleotide <-> Niacin + PRPP  (cytosol)
   Genes: aaxa:NCTC10138_01451 or ccc:G157_07555

7. Nicotinamidase, EC 3.5.1.19, 3.5.1.4
   Nicotinamide + H2O <-> NH3 + Niacin  (cytosol)
   Genes: cpel:CPEL_0209

8. Atp:Nicotinamide-Nucleotide Adenylyltransferase, Nucleus, EC 2.7.7.1, 2.7.7.18
   ATP + Nicotinate ribonucleotide -> Deamido-NAD + PPi  (cytosol)
   Genes: ccc:G157_01825 or ccv:CCV52592_1250

9. Nad(+) Synthetase, EC 6.3.1.5, 6.3.5.1
   ATP + NH3 + Deamido-NAD -> NAD + PPi + AMP + 2 H+  (cytosol)
   Genes: cjer:H730_04950

10. Atp:Nicotinamide-Nucleotide Adenylyltransferase, Nucleus, EC 2.7.7.1, 2.7.7.18
   ATP + Nicotinamide ribonucleotide <-> NAD + PPi  (cytosol)
   Genes: ccc:G157_01825 or ccv:CCV52592_1250

11. Nicotinamide D-Ribonucleotide Phosphoribohydrolase, EC 3.2.2.14
   H2O + Nicotinamide ribonucleotide <-> H+ + Nicotinamide + alpha-D-Ribose 5-phosphate  (cytosol)

Genes: ccc:G157_07210, saga:M5M_19155, aaxa:NCTC10138_01451, ccc:G157_07555, ccc:G157_05555, ccq:N149_1000, ccc:G157_01825, ccv:CCV52592_1250, cjer:H730_04950, cpel:CPEL_0209

Subsystem: Nicotinate and nicotinamide metabolism